Arginine and proline metabolism - Methylacidimicrobium sp. B4
KEGG pathway mehb00330
Organism: Methylacidimicrobium sp. B4
The steps and any description are KEGG's general ones. This genome's genes are matched to them by orthology.
Only part of this genome's gene assignments is listed here.
Class: Metabolism > Amino acid metabolism

Proline degradation, proline => glutamate (module M00970, complete in this genome):
Step 1: L-Proline => (S)-1-Pyrroline-5-carboxylate. L-Proline + Quinone <=> (S)-1-Pyrroline-5-carboxylate + Hydroquinone (R01253, EC 1.5.5.2). Catalysed by RHH-type transcriptional regulator, proline utilization regulon repressor / proline dehydrogenase / delta 1-pyrroline-5-carboxylate dehydrogenase: putA (MacB4_01405).
Step 2: (S)-1-Pyrroline-5-carboxylate <=> L-Glutamate 5-semialdehyde. L-Glutamate 5-semialdehyde <=> (S)-1-Pyrroline-5-carboxylate + H2O (R03314). Non-enzymatic.
Step 3: L-Glutamate 5-semialdehyde => L-Glutamate. L-Glutamate 5-semialdehyde + NADP+ + H2O <=> L-Glutamate + NADPH + H+ (R13148, EC 1.2.1.88). Catalysed by RHH-type transcriptional regulator, proline utilization regulon repressor / proline dehydrogenase / delta 1-pyrroline-5-carboxylate dehydrogenase: putA.

Further reactions:
  L-Glutamate 5-semialdehyde => L-Glutamate. L-Glutamate 5-semialdehyde + NAD+ + H2O <=> L-Glutamate + NADH + H+ (R00245, EC 1.2.1.88). Catalysed by RHH-type transcriptional regulator, proline utilization regulon repressor / proline dehydrogenase / delta 1-pyrroline-5-carboxylate dehydrogenase: putA.
  (S)-1-Pyrroline-5-carboxylate => L-Glutamate. (S)-1-Pyrroline-5-carboxylate + NAD+ + 2 H2O <=> L-Glutamate + NADH + H+ (R00707, EC 1.2.1.88). Catalysed by RHH-type transcriptional regulator, proline utilization regulon repressor / proline dehydrogenase / delta 1-pyrroline-5-carboxylate dehydrogenase: putA.
  L-4-Hydroxyglutamate semialdehyde => L-erythro-4-Hydroxyglutamate. L-erythro-4-Hydroxyglutamate + NADH + H+ <=> L-4-Hydroxyglutamate semialdehyde + NAD+ + H2O (R05051, EC 1.2.1.88). Catalysed by RHH-type transcriptional regulator, proline utilization regulon repressor / proline dehydrogenase / delta 1-pyrroline-5-carboxylate dehydrogenase: putA.
  L-1-Pyrroline-3-hydroxy-5-carboxylate => L-erythro-4-Hydroxyglutamate. L-1-Pyrroline-3-hydroxy-5-carboxylate + NAD+ + 2 H2O <=> L-erythro-4-Hydroxyglutamate + NADH + H+ (R04444, EC 1.2.1.88). Catalysed by RHH-type transcriptional regulator, proline utilization regulon repressor / proline dehydrogenase / delta 1-pyrroline-5-carboxylate dehydrogenase: putA.
  L-1-Pyrroline-3-hydroxy-5-carboxylate => L-erythro-4-Hydroxyglutamate. L-1-Pyrroline-3-hydroxy-5-carboxylate + NADP+ + 2 H2O <=> L-erythro-4-Hydroxyglutamate + NADPH + H+ (R04445, EC 1.2.1.88). Catalysed by RHH-type transcriptional regulator, proline utilization regulon repressor / proline dehydrogenase / delta 1-pyrroline-5-carboxylate dehydrogenase: putA.

Modules complete in this genome:
  Proline degradation, proline => glutamate (M00970)
